Homologous recombination - Flavobacterium psychrophilum JIP02/86
KEGG pathway fps03440
Organism: Flavobacterium psychrophilum JIP02/86 (Prokaryotes > Bacteria > Bacteroidota > Flavobacterium)
Projected from a reference pathway through KEGG orthologs, so not all of it need apply to this organism.
Class: Genetic Information Processing > Replication and repair

Homologous recombination (HR) is essential for the accurate repair of DNA double-strand breaks (DSBs), potentially lethal lesions. HR takes place in the late S-G2 phase of the cell cycle and involves the generation of a single-stranded region of DNA, followed by strand invasion, formation of a Holliday junction, DNA synthesis using the intact strand as a template, branch migration and resolution. It is investigated that RecA/Rad51 family proteins play a central role. The breast cancer susceptibility protein Brca2 and the RecQ helicase BLM (Bloom syndrome mutated) are tumor suppressors that maintain genome integrity, at least in part, through HR.

## Genes
* recJ (FP0876): Single-stranded-DNA-specific exonuclease RecJ [K07462; EC 3.1.-.-]
* ssb (FP1664): Single-strand DNA-binding protein Ssb [K03111]
* FP2502: Probable single-stranded DNA-binding protein [K03111]
* recF (FP2001): DNA replication and repair protein RecF [K03629]
* recO (FP0269): DNA repair protein RecO [K03584]
* recR (FP1300): Recombination protein RecR [K06187]
* recA (FP2245): Recombinase A [K03553]
* polA (FP0290): DNA polymerase I [K02335; EC 2.7.7.7]
* ruvA (FP2122): Holliday junction DNA helicase RuvA [K03550]
* ruvB (FP2125): Holliday junction DNA helicase RuvB [K03551; EC 5.6.2.4]
* ruvC (FP0209): Crossover junction endoribonuclease [K01159; EC 3.1.21.10]
* recG (FP1010): ATP-dependent DNA helicase RecG [K03655; EC 5.6.2.4]
* FP1553: Protein of unknown function [K03655; EC 5.6.2.4]
* dnaE_dnaQ (FP0341): Probable DNA polymerase III, alpha and epsilon subunits [K02337; EC 2.7.7.7]
* dnaN (FP1091): DNA polymerase III, beta subunit [K02338; EC 2.7.7.7]
* FP0965: Probable DNA polymerase III subunit [K02343; EC 2.7.7.7]
* holA (FP1053): Probable DNA polymerase III, delta subunit [K02340; EC 2.7.7.7]
* holB (FP0011): Probable DNA polymerase III, delta prime subunit [K02341; EC 2.7.7.7]
* dnaQ (FP1195): Probable DNA polymerase III, epsilon subunit [K02342; EC 2.7.7.7]
* FP1915: Probable DNA polymerase III subunit [K02342; EC 2.7.7.7]
* FP1438: Probable DNA polymerase III subunit [K02342; EC 2.7.7.7]
* FP0943: Probable exonuclease [K02342; EC 2.7.7.7]
* priA (FP1853): Primosomal protein N' [K04066; EC 5.6.2.4]
